Biotin metabolism in Yarrowia lipolytica
Subsystem of Genome-scale model of Yarrowia lipolytica W29 (yhong075-sketch/iyali26_gem), a genome-scale metabolic model of Yarrowia lipolytica. It holds 4 reactions and 4 genes.

1. 8-amino-7-oxononanoate synthase (R74), EC 2.3.1.47
   L-alanine + pimeloyl-CoA -> CoA + CO2 + 8-amino-7-oxononanoate  (cytoplasm)
   Genes: YALI1_E20766g

2. dethiobiotin synthase (R266), EC 6.3.3.3
   CO2 + ATP + 7,8-diaminononanoate <-> phosphate + ADP + dethiobiotin  (cytoplasm)
   Genes: COBRAProtein274

3. biotin synthase (R174), EC 2.8.1.6
   dethiobiotin + polysulphur <-> 2 H+_p+1 + biotin  (cytoplasm)
   Genes: YALI1_D18845g

4. biotin-[acetyl-CoA-carboxylase] ligase (R175), EC 6.2.1.11, 6.3.4.10, 6.3.4.11, 6.3.4.9
   ATP + biotin -> H+_p+1 + diphosphate + biotinyl-5'-AMP  (cytoplasm)
   Genes: YALI1_E35955g